Cardiolipin Biosynthesis CL(16:1(9Z)/16:1(11Z)/16:1(11Z)/24:0) (PW012797)

Organism: Saccharomyces cerevisiae S288C
Source: YMDB

Proteins
Probable 1-acyl-sn-glycerol-3-phosphate acyltransferase (SLC1, YDL052C, P33333); Glycerol-3-phosphate O-acyltransferase 1 (GPT1, YBL011W, P32784); Glycerol-3-phosphate O-acyltransferase 2 (GPT2, YKR067W, P36148); Lysophospholipid acyltransferase (ALE1, YOR175C, Q08548); CDP-diacylglycerol--glycerol-3-phosphate 3-phosphatidyltransferase (PGS1, YCL004W, P25578); Phosphatidate cytidylyltransferase (CDS1, YBR029C, P38221); Cardiolipin synthase (CRD1, YDL142C, Q07560); Lipase 5 (TGL5, YOR081C, Q12043); Lipase 4 (TGL4, YKR089C, P36165); Phosphatidylglycerophosphatase GEP4, mitochondrial (GEP4, YHR100C, P38812); Taz1p (N1NWI7); Cld1p (N1P9W4); Mitochondrial distribution and morphology protein 35 (MDM35, YKL053C-A, O60200); Mitochondrial distribution and morphology protein 10 (MDM10, YAL010C, P18409); Maintenance of mitochondrial morphology protein 1 (MMM1, YLL006W, P41800); Mitochondrial distribution and morphology protein 34 (MDM34, YGL219C, P53083); Phosphatidate cytidylyltransferase, mitochondrial (TAM41, YGR046W, P53230); Protein UPS1, mitochondrial (UPS1, YLR193C, Q05776); Lysophosphatidic acid:oleoyl-CoA acyltransferase 1 (LOA1, YPR139C, Q06508); Mitochondrial distribution and morphology protein 12 (MDM12, YOL009C, Q92328)

Metabolites
Coenzyme A; Glycerol 3-phosphate; Pyrophosphate; LPA(16:0/0:0); Cytidine triphosphate; Palmityl-CoA; Dihydroxyacetone phosphate; Cytidine monophosphate; NADPH; NADP; hexadec-2-enoyl-CoA; palmitoyl-CoA; hydron; water; phosphate; PA(16:0/16:1(9Z)); CL(16:1(9Z)/16:1(11Z)/16:1(11Z)/24:0); 1-MLCL(0:0/16:0/16:0/16:0); 2-MLCL(16:0/16:0/16:0/0:0); CDP-DG(16:1(11Z)/24:0); CDP-DG(16:1(9Z)/16:1(11Z)); PA(16:1(9Z)/16:1(11Z)); PGP(16:1(9Z)/16:1(11Z)); PG(16:1(9Z)/16:1(11Z)); Glycerone phosphate

Reactions of these enzymes among the pathway's metabolites
1. PA(16:1(9Z)/16:1(11Z)) + Hydrogen Ion + Cytidine triphosphate => Pyrophosphate + CDP-DG(16:1(9Z)/16:1(11Z)); enzyme: Phosphatidate cytidylyltransferase (CDS1), Phosphatidate cytidylyltransferase, mitochondrial (TAM41)
2. CDP-DG(16:1(9Z)/16:1(11Z)) + Glycerol 3-phosphate => PGP(16:1(9Z)/16:1(11Z)) + Hydrogen Ion + Cytidine monophosphate; enzyme: CDP-diacylglycerol--glycerol-3-phosphate 3-phosphatidyltransferase (PGS1)
3. PGP(16:1(9Z)/16:1(11Z)) + Water => Phosphate + PG(16:1(9Z)/16:1(11Z)); enzyme: Phosphatidylglycerophosphatase GEP4, mitochondrial (GEP4)
4. PG(16:1(9Z)/16:1(11Z)) + CDP-DG(16:1(11Z)/24:0) => Cytidine monophosphate + Hydrogen Ion + CL(16:1(9Z)/16:1(11Z)/16:1(11Z)/24:0); enzyme: Cardiolipin synthase (CRD1)
5. CL(16:1(9Z)/16:1(11Z)/16:1(11Z)/24:0) => 1-MLCL(0:0/16:0/16:0/16:0); enzyme: Cld1p (N1P9W4)
6. 2-MLCL(16:0/16:0/16:0/0:0) => CL(16:1(9Z)/16:1(11Z)/16:1(11Z)/24:0); enzyme: Taz1p (N1NWI7)